One subsystem of ATLASmodel_new (apachecolab/GEM-Generation-Pipeline), a genome-scale metabolic model of an organism or community that the file does not name: 40 reactions.
The model file names no subsystems; reactions are grouped by the subsystem or pathway that their identifiers have in BiGG, VMH, KEGG or MetaCyc, so a group may be only a fragment of its pathway.

reaction | equation | compartment | EC | gene rule | PMID
R17363 | NADPH + Oxygen + H+ + (-)-Limonene <=> H2O + NADP+|NADP|Nicotinamideadenine dinucleotide phosphate|beta-Nicotinamideadenine dinucleotide phosphate|TPN|Triphosphopyridinenucleotide| + (4S)-Limonene-1,2-epoxide | several | - | - | -
R137593 | NADH|DPNH|Reducednicotinamide adenine dinucleotide| + Oxygen + H+ + (-)-Limonene <=> H2O + NAD+|NAD|Nicotinamideadenine dinucleotide|DPN|Diphosphopyridinenucleotide|Nadide| + (4S)-Limonene-1,2-epoxide | several | - | - | -
R137783 | H2O + (4S)-Limonene-1,2-epoxide <=> (1R,2R,4S)-Limonene-1,2-diol | several | - | - | -
R137457 | NAD+|NAD|Nicotinamideadenine dinucleotide|DPN|Diphosphopyridinenucleotide|Nadide| + (1R,2R,4S)-Limonene-1,2-diol <=> NADH|DPNH|Reducednicotinamide adenine dinucleotide| + H+ + (1R,4S)-1-Hydroxy-2-oxolimonene | several | - | - | -
R137596 | NADPH + Oxygen + H+ + (1R,4S)-1-Hydroxy-2-oxolimonene <=> H2O + NADP+|NADP|Nicotinamideadenine dinucleotide phosphate|beta-Nicotinamideadenine dinucleotide phosphate|TPN|Triphosphopyridinenucleotide| + (4S)-7-Hydroxy-4-isopropenyl-7-methyl-2-oxo-oxepanone | several | - | - | -
R17576 | NADPH + Oxygen + H+ + (1S,4R)-Iso-dihydrocarvone <=> H2O + NADP+|NADP|Nicotinamideadenine dinucleotide phosphate|beta-Nicotinamideadenine dinucleotide phosphate|TPN|Triphosphopyridinenucleotide| + (3S,6R)-6-Isopropenyl-3-methyl-2-oxo-oxepanone | several | - | - | -
R17577 | NADPH + Oxygen + H+ + (1R,4R)-Dihydrocarvone <=> H2O + NADP+|NADP|Nicotinamideadenine dinucleotide phosphate|beta-Nicotinamideadenine dinucleotide phosphate|TPN|Triphosphopyridinenucleotide| + (4R,7R)-4-Isopropenyl-7-methyl-2-oxo-oxepanone | several | - | - | -
R17583 | NADPH + Oxygen + H+ + (1S,4R)-1-Hydroxy-2-oxolimonene <=> H2O + NADP+|NADP|Nicotinamideadenine dinucleotide phosphate|beta-Nicotinamideadenine dinucleotide phosphate|TPN|Triphosphopyridinenucleotide| + (4R)-7-Hydroxy-4-isopropenyl-7-methyl-2-oxo-oxepanone | several | - | - | -
R137587 | NADPH + Oxygen + H+ + d-Limonene <=> H2O + NADP+|NADP|Nicotinamideadenine dinucleotide phosphate|beta-Nicotinamideadenine dinucleotide phosphate|TPN|Triphosphopyridinenucleotide| + Limonene-1,2-epoxide | several | - | - | -
R17540 | NADH|DPNH|Reducednicotinamide adenine dinucleotide| + Oxygen + H+ + d-Limonene <=> H2O + NAD+|NAD|Nicotinamideadenine dinucleotide|DPN|Diphosphopyridinenucleotide|Nadide| + Limonene-1,2-epoxide | several | - | - | -
R388 | NADH|DPNH|Reducednicotinamide adenine dinucleotide| + H+ + Perillyl aldehyde <=> NAD+|NAD|Nicotinamideadenine dinucleotide|DPN|Diphosphopyridinenucleotide|Nadide| + Perillyl alcohol | several | - | - | -
R594 | NADH|DPNH|Reducednicotinamide adenine dinucleotide| + H+ + (1S,4R)-1-Hydroxy-2-oxolimonene <=> NAD+|NAD|Nicotinamideadenine dinucleotide|DPN|Diphosphopyridinenucleotide|Nadide| + Limonene-1,2-diol | several | - | - | -
R663 | NADH|DPNH|Reducednicotinamide adenine dinucleotide| + H+ + (1R,4R)-Dihydrocarvone <=> NAD+|NAD|Nicotinamideadenine dinucleotide|DPN|Diphosphopyridinenucleotide|Nadide| + (1R,2R,4R)-Dihydrocarveol | several | - | - | -
R690 | NADH|DPNH|Reducednicotinamide adenine dinucleotide| + H+ + 2,6-Dimethyl-5-methylene-3-oxo-heptanoyl-CoA <=> NAD+|NAD|Nicotinamideadenine dinucleotide|DPN|Diphosphopyridinenucleotide|Nadide| + 3-Hydroxy-2,6-dimethyl-5-methylene-heptanoyl-CoA | several | - | - | -
R1700 | H2O + NAD+|NAD|Nicotinamideadenine dinucleotide|DPN|Diphosphopyridinenucleotide|Nadide| + trans-2-Methyl-5-isopropylhexa-2,5-dienal <=> NADH|DPNH|Reducednicotinamide adenine dinucleotide| + H+ + trans-2-Methyl-5-isopropylhexa-2,5-dienoic acid | several | - | - | -
R1934 | H2O + NAD+|NAD|Nicotinamideadenine dinucleotide|DPN|Diphosphopyridinenucleotide|Nadide| + Perillyl aldehyde <=> NADH|DPNH|Reducednicotinamide adenine dinucleotide| + H+ + Perillic acid | several | - | - | -
R17434 | NADH|DPNH|Reducednicotinamide adenine dinucleotide| + Oxygen + H+ + (+)-alpha-Pinene <=> H2O + NAD+|NAD|Nicotinamideadenine dinucleotide|DPN|Diphosphopyridinenucleotide|Nadide| + alpha-Pinene-oxide | several | - | - | -
R137460 | NAD+|NAD|Nicotinamideadenine dinucleotide|DPN|Diphosphopyridinenucleotide|Nadide| + (1R,2S,4R)-Neo-dihydrocarveol <=> NADH|DPNH|Reducednicotinamide adenine dinucleotide| + H+ + (1R,4R)-Dihydrocarvone | several | - | - | -
R137461 | NAD+|NAD|Nicotinamideadenine dinucleotide|DPN|Diphosphopyridinenucleotide|Nadide| + (1R,2S,4S)- Neoiso-dihydrocarveol <=> NADH|DPNH|Reducednicotinamide adenine dinucleotide| + H+ + (1R,4S)-Iso-dihydrocarvone | several | - | - | -
R137462 | NAD+|NAD|Nicotinamideadenine dinucleotide|DPN|Diphosphopyridinenucleotide|Nadide| + (1R,2R,4S)-Iso-dihydrocarveol <=> NADH|DPNH|Reducednicotinamide adenine dinucleotide| + H+ + (1R,4S)-Iso-dihydrocarvone | several | - | - | -
R137464 | NAD+|NAD|Nicotinamideadenine dinucleotide|DPN|Diphosphopyridinenucleotide|Nadide| + (1S,2S,4S)-Dihydrocarveol <=> NADH|DPNH|Reducednicotinamide adenine dinucleotide| + H+ + (1S,4S)-Dihydrocarvone | several | - | - | -
R137465 | NAD+|NAD|Nicotinamideadenine dinucleotide|DPN|Diphosphopyridinenucleotide|Nadide| + (1S,2S,4R)-Iso-dihydrocarveol <=> NADH|DPNH|Reducednicotinamide adenine dinucleotide| + H+ + (1S,4R)-Iso-dihydrocarvone | several | - | - | -
R137466 | NAD+|NAD|Nicotinamideadenine dinucleotide|DPN|Diphosphopyridinenucleotide|Nadide| + (1S,2R,4S)-Neo-dihydrocarveol <=> NADH|DPNH|Reducednicotinamide adenine dinucleotide| + H+ + (1S,4S)-Dihydrocarvone | several | - | - | -
R137467 | NAD+|NAD|Nicotinamideadenine dinucleotide|DPN|Diphosphopyridinenucleotide|Nadide| + (1S,2R,4R)-Neoiso-dihydrocarveol <=> NADH|DPNH|Reducednicotinamide adenine dinucleotide| + H+ + (1S,4R)-Iso-dihydrocarvone | several | - | - | -
R137549 | H2O + NAD+|NAD|Nicotinamideadenine dinucleotide|DPN|Diphosphopyridinenucleotide|Nadide| + (Z)-2-Methyl-5-isopropylhexa-2,5-dienal <=> NADH|DPNH|Reducednicotinamide adenine dinucleotide| + H+ + cis-2-Methyl-5-isopropylhexa-2,5-dienoic acid | several | - | - | -
R137875 | ATP + CoA|CoenzymeA|CoA-SH| + cis-2-Methyl-5-isopropylhexa-2,5-dienoic acid <=> Diphosphate + AMP + cis-2-Methyl-5-isopropylhexa-2,5-dienoyl-CoA | several | - | - | -
R137828 | H2O + cis-2-Methyl-5-isopropylhexa-2,5-dienoyl-CoA <=> 3-Hydroxy-2,6-dimethyl-5-methylene-heptanoyl-CoA | several | - | - | -
R132312 | H2O + trans-2-Methyl-5-isopropylhexa-2,5-dienoyl-CoA <=> 3-Hydroxy-2,6-dimethyl-5-methylene-heptanoyl-CoA | several | - | - | -
R137594 | NADPH + Oxygen + H+ + (1S,4S)-Dihydrocarvone <=> H2O + NADP+|NADP|Nicotinamideadenine dinucleotide phosphate|beta-Nicotinamideadenine dinucleotide phosphate|TPN|Triphosphopyridinenucleotide| + (3S,6S)-6-Isopropenyl-3-methyl-2-oxo-oxepanone | several | - | - | -
R137595 | NADPH + Oxygen + H+ + (1R,4S)-Iso-dihydrocarvone <=> H2O + NADP+|NADP|Nicotinamideadenine dinucleotide phosphate|beta-Nicotinamideadenine dinucleotide phosphate|TPN|Triphosphopyridinenucleotide| + (4S,7R)-4-Isopropenyl-7-methyl-2-oxo-oxepanone | several | - | - | -
R137736 | H2O + (4S,7R)-4-Isopropenyl-7-methyl-2-oxo-oxepanone <=> (3S)-6-Hydroxy-3-isopropenyl-heptanoate | several | - | - | -
R137737 | H2O + (3S,6S)-6-Isopropenyl-3-methyl-2-oxo-oxepanone <=> (5S)-6-Hydroxy-5-isopropenyl-2-methylhexanoate | several | - | - | -
R133883 | ATP + CoA|CoenzymeA|CoA-SH| + trans-2-Methyl-5-isopropylhexa-2,5-dienoic acid <=> Diphosphate + AMP + trans-2-Methyl-5-isopropylhexa-2,5-dienoyl-CoA | several | - | - | -
R129617 | Limonene-1,2-diol <=> H2O + Limonene-1,2-epoxide | several | - | - | -
R127092 | H2O + (4R,7R)-4-Isopropenyl-7-methyl-2-oxo-oxepanone <=> (3R)-6-Hydroxy-3-isopropenyl-heptanoate | several | - | - | -
R127100 | H2O + (3S,6R)-6-Isopropenyl-3-methyl-2-oxo-oxepanone <=> (5R)-6-Hydroxy-5-isopropenyl-2-methylhexanoate | several | - | - | -
R27751 | CoA|CoenzymeA|CoA-SH| + 2,6-Dimethyl-5-methylene-3-oxo-heptanoyl-CoA <=> Propanoyl-CoA + 3-Isopropylbut-3-enoyl-CoA | several | - | - | -
R127399 | CoA|CoenzymeA|CoA-SH| + 3-Isopropyl-3-butenoic acid <=> H2O + 3-Isopropylbut-3-enoyl-CoA | several | - | - | -
R130984 | H2O + 4-Isopropenyl-2-oxy-cyclohexanecarboxyl-CoA <=> 3-Isopropenylpimelyl-CoA | several | - | - | -
R132311 | 2-Hydroxy-4-isopropenylcyclohexane-1-carboxyl-CoA <=> H2O + Perillyl-CoA | several | - | - | -

Subsystem: Limonene and pinene degradation